One subsystem of BH (cumbof/muODE), a genome-scale metabolic model of an organism or community that the file does not name: 4 reactions and 4 genes.

- ATP + L-Aspartate ⇌ ADP + 4-Phospho-L-aspartate in the cytosol. ATP:L-aspartate 4-phosphotransferase (EC 2.7.2.4), encoded by CP136423_1_795.
- Phosphate + NADP + L-Aspartate4-semialdehyde ⇌ H+ + NADPH + 4-Phospho-L-aspartate in the cytosol. L-Aspartate-4-semialdehyde:NADP+ oxidoreductase (phosphorylating) (EC 1.2.1.11), encoded by CP136423_1_1739.
- H+ + NADH + L-Aspartate4-semialdehyde → NAD + L-Homoserine in the cytosol. L-Homoserine:NAD+ oxidoreductase (EC 1.1.1.3), encoded by CP136423_1_2001 or CP136423_1_341.
- H+ + NADPH + L-Aspartate4-semialdehyde → NADP + L-Homoserine in the cytosol. L-Homoserine:NADP+ oxidoreductase (EC 1.1.1.3), encoded by CP136423_1_2001 or CP136423_1_341.

Subsystem: L-homoserine biosynthesis